One subsystem of SRR9220193.asm1 (Gibbons-Lab/2021_microbiome_course_data), a genome-scale metabolic model of an organism or community that the file does not name: 6 reactions and 9 genes.
The model file names no subsystems; reactions are grouped by the subsystem or pathway that their identifiers have in BiGG, VMH, KEGG or MetaCyc, so a group may be only a fragment of its pathway.

1. CHOLD3
   Choline + NADP+ -> Betaine aldehyde + H+ + NADPH  (cytosol)
   Genes: k141_23_11

2. Betaine-aldehyde dehydrogenase, EC 1.2.1.8
   Betaine aldehyde + H2O + NAD+ -> Glycine betaine + 2 H+ + NADH  (cytosol)
   Genes: k141_166_20

3. L-cysteine, EC 4.2.1.22, 4.4.1.1
   Hydrogen sulfide + L-Serine <-> L-Cysteine + H2O  (cytosol)
   Genes: k141_111_85

4. Glycine-cleavage complex, EC 1.4.4.2
   Glycine + H+ + Lipoylprotein S2X -> S Aminomethyldihydrolipoylprotein CH6NS2X + CO2  (cytosol)
   Genes: k141_106_4 or (k141_106_4 and k141_180_53)

5. 2-Oxobutanoate dehydrogenase, cytosolic
   2-Oxobutanoate + CoA + NAD+ -> CO2 + NADH + Propanoyl-CoA  (cytosol)
   Genes: (k141_180_54 and k141_180_55 and k141_180_56) or (k141_180_53 and k141_180_54 and k141_180_55 and k141_180_56)

6. Serine racemase, EC 5.1.1.10, 5.1.1.18
   L-Serine <-> D-Serine  (cytosol)
   Genes: k141_92_59

Genes: k141_166_20, k141_23_11, k141_111_85, k141_106_4, k141_180_53, k141_180_54, k141_180_55, k141_180_56, k141_92_59

Subsystem: Glycine, serine and threonine metabolism